Chlorocyclohexane and chlorobenzene degradation - Streptomyces sp. YIM 121038
KEGG pathway styi00361
Organism: Streptomyces sp. YIM 121038 (Prokaryotes > Bacteria > Actinomycetota > Streptomyces)
The steps and any description are KEGG's general ones. This genome's genes are matched to them by orthology.
Class: Metabolism > Xenobiotics biodegradation and metabolism

Reactions:
  1,3,4,6-Tetrachloro-1,4-cyclohexadiene => 2,4,5-Trichloro-2,5-cyclohexadiene-1-ol. 1,3,4,6-Tetrachloro-1,4-cyclohexadiene + H2O <=> 2,4,5-Trichloro-2,5-cyclohexadiene-1-ol + Hydrochloric acid (R05369, EC 3.8.1.5). Catalysed by haloalkane dehalogenase: dhaA1 (C9F11_04035).
  2,4,5-Trichloro-2,5-cyclohexadiene-1-ol => 2,5-Dichloro-2,5-cyclohexadiene-1,4-diol. 2,4,5-Trichloro-2,5-cyclohexadiene-1-ol + H2O <=> 2,5-Dichloro-2,5-cyclohexadiene-1,4-diol + Hydrochloric acid (R05370, EC 3.8.1.5). Catalysed by haloalkane dehalogenase: dhaA1.
  Chloroacetic acid => Glycolate. Chloroacetic acid + H2O <=> Glycolate + Hydrochloric acid (R05287, EC 3.8.1.3). Catalysed by haloacetate dehalogenase: C9F11_23050.
  beta-1,2,3,4,5,6-Hexachlorocyclohexane => beta-2,3,4,5,6-Pentachlorocyclohexanol. beta-1,2,3,4,5,6-Hexachlorocyclohexane + H2O <=> beta-2,3,4,5,6-Pentachlorocyclohexanol + Hydrochloric acid (R07669, EC 3.8.1.5). Catalysed by haloalkane dehalogenase: dhaA1.
  beta-2,3,4,5,6-Pentachlorocyclohexanol => beta-2,3,5,6-Tetrachloro-1,4-cyclohexanediol. beta-2,3,4,5,6-Pentachlorocyclohexanol + H2O <=> beta-2,3,5,6-Tetrachloro-1,4-cyclohexanediol + Hydrochloric acid (R07670, EC 3.8.1.5). Catalysed by haloalkane dehalogenase: dhaA1.
